One subsystem of v4.1.2 (Halion1/dFBA-Y.lipo), a genome-scale metabolic model of Yarrowia lipolytica: 138 reactions and 97 genes (part 2 of 2).

68. cystathionine beta-synthase, EC 4.2.1.22
   L-homocysteine + L-serine -> H2O + L-cystathionine  (cytoplasm)
   Genes: YALI0E09108g
   Evidence: PMID 10766767
   Note: Reaction included due to orthology and bidirectional BLAST with S. cerevisiae gene, added by getModelFromHomology

69. cystathionine b-lyase, EC 4.4.1.8
   H2O + L-cystathionine -> ammonium + L-homocysteine + pyruvate  (cytoplasm)
   Genes: YALI0D00605g
   Evidence: PMID 10922376
   Note: Reaction included due to orthology and bidirectional BLAST with S. cerevisiae gene, added by getModelFromHomology

70. 5-methyltetrahydropteroyltriglutamate-homocysteine S-methyltransferase, EC 2.1.1.14
   5-methyltetrahydropteroyltri-L-glutamic acid + L-homocysteine -> L-methionine + tetrahydropteroyltri-L-glutamic acid  (cytoplasm)
   Genes: YALI0E12683g
   Evidence: PMID 3542720
   Note: Reaction included due to orthology and bidirectional BLAST with S. cerevisiae gene, added by getModelFromHomology

71. methionine adenosyltransferase, EC 2.5.1.6
   ATP + H2O + L-methionine -> diphosphate + phosphate + S-adenosyl-L-methionine  (cytoplasm)
   Genes: YALI0B14509g
   Evidence: PMID 194884
   Note: Reaction included due to orthology and bidirectional BLAST with S. cerevisiae gene, added by getModelFromHomology

72. methionine synthase, EC 2.1.1.14
   5-methyltetrahydrofolate + L-homocysteine -> H+ + L-methionine + THF  (cytoplasm)
   Genes: YALI0E12683g
   Evidence: PMID 16083849
   Note: Reaction included due to orthology and bidirectional BLAST with S. cerevisiae gene, added by getModelFromHomology

73. glycine hydroxymethyltransferase, EC 2.1.2.1
   L-serine + THF <-> 5,10-methylenetetrahydrofolate + H2O + L-glycine  (cytoplasm)
   Genes: YALI0D22484g or YALI0E16346g
   Evidence: PMID 8852837

74. pyruvate carboxylase, EC 6.4.1.1
   ATP + bicarbonate + pyruvate -> ADP + H+ + oxaloacetate + phosphate  (cytoplasm)
   Genes: YALI0C24101g or YALI0E07271g
   Note: Reaction included due to bidirectional BLAST with S. cerevisiae gene, added by getModelFromHomology

75. cystathionine g-lyase, EC 4.4.1.1
   H2O + L-cystathionine -> 2-oxobutanoate + ammonium + L-cysteine  (cytoplasm)
   Genes: YALI0D00605g or YALI0F05874g
   Evidence: PMID 1577698

76. cystathionine gamma-synthase, EC 2.5.1.48
   L-cysteine + O-acetyl-L-homoserine -> acetate + H+ + L-cystathionine  (cytoplasm)
   Genes: YALI0D17402g
   Evidence: PMID 10821189
   Note: Reaction included due to orthology and bidirectional BLAST with S. cerevisiae gene, added by getModelFromHomology

77. O-succinylhomoserine lyase (L-cysteine), EC 4.4.1.1
   L-cysteine + O-succinyl-L-homoserine <-> H+ + L-cystathionine + succinate  (cytoplasm)
   Genes: YALI0D00605g or YALI0F05874g
   Evidence: PMID 8511969

78. L-serine deaminase, EC 4.3.1.17, 4.3.1.19
   L-serine -> ammonium + pyruvate  (cytoplasm)
   Genes: YALI0E10307g
   Evidence: PMID 2194168
   Note: Reaction included due to bidirectional BLAST with S. cerevisiae gene, added by getModelFromHomology

79. histidinol-phosphatase, EC 3.1.3.15
   H2O + L-histidinol phosphate -> phosphate + L-histidinol  (cytoplasm)
   Genes: YALI0E05049g
   Note: Identified by MENECO to produce biomass components

80. histidinol dehydrogenase, EC 1.1.1.23, 3.5.4.19, 3.6.1.31
   H2O + 2 NAD + L-histidinol -> 3 H+ + L-histidine + 2 NADH  (cytoplasm)
   Genes: YALI0A15950g
   Note: Reaction included due to bidirectional BLAST with S. cerevisiae gene, added by getModelFromHomology

81. transaldolase, EC 2.2.1.2
   glyceraldehyde 3-phosphate + sedoheptulose 7-phosphate <-> D-erythrose 4-phosphate + D-fructose 6-phosphate  (cytoplasm)
   Genes: YALI0F15587g
   Evidence: PMID 8300619
   Note: Reaction included due to orthology and bidirectional BLAST with S. cerevisiae gene, added by getModelFromHomology

82. transketolase 2, EC 2.2.1.1
   D-erythrose 4-phosphate + D-xylulose 5-phosphate <-> D-fructose 6-phosphate + glyceraldehyde 3-phosphate  (cytoplasm)
   Genes: YALI0E06479g
   Note: Reaction included due to orthology and bidirectional BLAST with S. cerevisiae gene, added by getModelFromHomology

83. phosphofructokinase, EC 2.7.1.11
   ATP + D-fructose 6-phosphate -> ADP + D-fructose 1,6-bisphosphate + H+  (cytoplasm)
   Genes: YALI0D16357g and YALI0D16357g
   Evidence: PMID 3007939
   Note: Reaction included due to bidirectional BLAST with S. cerevisiae gene, added by getModelFromHomology

84. glyceraldehyde-3-phosphate dehydrogenase, EC 1.2.1.12
   glyceraldehyde 3-phosphate + NAD + phosphate <-> 1,3-bisphospho-D-glycerate + H+ + NADH  (cytoplasm)
   Genes: YALI0C06369g
   Evidence: PMID 3905788
   Note: Reaction included due to orthology and bidirectional BLAST with S. cerevisiae gene, added by getModelFromHomology

85. diphosphoglyceromutase, EC 5.4.2.11
   1,3-bisphospho-D-glycerate <-> 2,3-bisphospho-D-glyceric acid + H+  (cytoplasm)
   Genes: YALI0B02728g
   Evidence: PMID 6313356
   Note: Reaction included due to orthology and bidirectional BLAST with S. cerevisiae gene, added by getModelFromHomology

86. phosphoglycerate kinase, EC 2.7.2.3
   1,3-bisphospho-D-glycerate + ADP <-> 3-phosphoglycerate + ATP  (cytoplasm)
   Genes: YALI0D12400g
   Evidence: PMID 6347186
   Note: Reaction included due to bidirectional BLAST with S. cerevisiae gene, added by getModelFromHomology

87. phosphoglycerate dehydrogenase, EC 1.1.1.399, 1.1.1.95
   3-phosphoglycerate + NAD -> 3-phospho-hydroxypyruvate + H+ + NADH  (cytoplasm)
   Genes: YALI0F09966g
   Evidence: PMID 12525494
   Note: Reaction included due to orthology and bidirectional BLAST with S. cerevisiae gene, added by getModelFromHomology

88. phosphoglycerate mutase, EC 5.4.2.11
   3-phosphoglycerate <-> 2-phospho-D-glyceric acid  (cytoplasm)
   Genes: YALI0B02728g
   Evidence: PMID 3033435
   Note: Reaction included due to orthology and bidirectional BLAST with S. cerevisiae gene, added by getModelFromHomology

89. enolase, EC 4.2.1.11
   2-phospho-D-glyceric acid <-> H2O + phosphoenolpyruvate  (cytoplasm)
   Genes: YALI0F16819g
   Evidence: PMID 7520111
   Note: Reaction included due to orthology and bidirectional BLAST with S. cerevisiae gene, added by getModelFromHomology

90. pyruvate kinase, EC 2.7.1.40
   ADP + H+ + phosphoenolpyruvate -> ATP + pyruvate  (cytoplasm)
   Genes: YALI0F09185g
   Evidence: PMID 6185493
   Note: Reaction included due to orthology and bidirectional BLAST with S. cerevisiae gene, added by getModelFromHomology

91. transketolase 1, EC 2.2.1.1
   D-xylulose 5-phosphate + ribose-5-phosphate <-> glyceraldehyde 3-phosphate + sedoheptulose 7-phosphate  (cytoplasm)
   Genes: YALI0E06479g
   Evidence: PMID 8268320
   Note: Reaction included due to orthology and bidirectional BLAST with S. cerevisiae gene, added by getModelFromHomology

92. triose-phosphate isomerase, EC 5.3.1.1
   dihydroxyacetone phosphate <-> glyceraldehyde 3-phosphate  (cytoplasm)
   Genes: YALI0F05214g
   Evidence: PMID 6759603
   Note: Reaction included due to orthology and bidirectional BLAST with S. cerevisiae gene, added by getModelFromHomology

93. phosphofructokinase (s7p), EC 2.7.1.11
   ATP + sedoheptulose 7-phosphate -> ADP + H+ + sedoheptulose 1,7-bisphosphate  (cytoplasm)
   Genes: YALI0D16357g and YALI0D16357g
   Note: Reaction included due to bidirectional BLAST with S. cerevisiae gene, added by getModelFromHomology

94. sedoheptulose bisphosphatase, EC 3.1.3.37
   sedoheptulose 1,7-bisphosphate -> phosphate + sedoheptulose 7-phosphate  (cytoplasm)
   Genes: YALI0D09229g
   Evidence: PMID 21663798, 22672422
   Note: Reaction included due to orthology and bidirectional BLAST with S. cerevisiae gene, added by getModelFromHomology

95. Imidazole-glycerol-3-phosphate synthase, EC 2.4.2.-, 4.1.3.-
   5-[(5-phospho-1-deoxy-D-ribulos-1-ylamino)methylideneamino]-1-(5-phospho-D-ribosyl)imidazole-4-carboxamide + L-glutamine -> AICAR + D-erythro-1-(imidazol-4-yl)glycerol 3-phosphate + H+ + L-glutamate  (cytoplasm)
   Genes: YALI0C07128g
   Note: Reaction included due to orthology and bidirectional BLAST with S. cerevisiae gene, added by getModelFromHomology

96. imidazoleglycerol-phosphate dehydratase, EC 4.2.1.19
   D-erythro-1-(imidazol-4-yl)glycerol 3-phosphate -> 3-(imidazol-4-yl)-2-oxopropyl dihydrogen phosphate + H2O  (cytoplasm)
   Genes: YALI0E33957g
   Note: Reaction included due to orthology and bidirectional BLAST with S. cerevisiae gene, added by getModelFromHomology

97. L-aminoadipate-semialdehyde dehydrogenase (NADPH), EC 1.2.1.31, 1.2.1.95, 2.7.8.7
   ATP + H+ + L-2-aminoadipate + NADPH -> AMP + diphosphate + L-allysine + NADP(+)  (cytoplasm)
   Genes: YALI0E06457g and YALI0E09306g
   Evidence: PMID 3928261
   Note: Reaction included due to orthology with S. cerevisiae gene, added by getModelFromHomology

98. 4-hydroxy-L-threonine synthase, EC 4.2.3.1
   H2O + 4-(phosphonooxy)-L-threonine -> phosphate + 4-hydroxy-L-threonine  (cytoplasm)
   Genes: YALI0F23221g
   Evidence: PMID 8082795
   Note: Reaction included due to bidirectional BLAST with S. cerevisiae gene, added by getModelFromHomology

99. aspartate kinase, EC 2.7.2.4
   ATP + L-aspartate -> 4-phospho-L-aspartate + ADP  (cytoplasm)
   Genes: YALI0D11704g
   Evidence: PMID 9315655
   Note: Reaction included due to orthology and bidirectional BLAST with S. cerevisiae gene, added by getModelFromHomology

100. aspartate-semialdehyde dehydrogenase, EC 1.2.1.11
   4-phospho-L-aspartate + H+ + NADPH -> L-aspartate 4-semialdehyde + NADP(+) + phosphate  (cytoplasm)
   Genes: YALI0D13596g
   Evidence: PMID 2570346
   Note: Reaction included due to orthology and bidirectional BLAST with S. cerevisiae gene, added by getModelFromHomology

101. homoserine dehydrogenase (NADH), EC 1.1.1.3
   H+ + L-aspartate 4-semialdehyde + NADH -> L-homoserine + NAD  (cytoplasm)
   Genes: YALI0D01089g
   Evidence: PMID 8500624, 11341914
   Note: Reaction included due to orthology and bidirectional BLAST with S. cerevisiae gene, added by getModelFromHomology

102. homoserine kinase, EC 2.7.1.39
   ATP + L-homoserine -> ADP + H+ + O-phospho-L-homoserine  (cytoplasm)
   Genes: YALI0F13453g
   Evidence: PMID 8973190
   Note: Reaction included due to orthology and bidirectional BLAST with S. cerevisiae gene, added by getModelFromHomology

103. threonine synthase, EC 4.2.3.1
   H2O + O-phospho-L-homoserine -> L-threonine + phosphate  (cytoplasm)
   Genes: YALI0F23221g
   Evidence: PMID 8082795
   Note: Reaction included due to bidirectional BLAST with S. cerevisiae gene, added by getModelFromHomology

104. L-threonine deaminase, EC 4.3.1.17, 4.3.1.19
   L-threonine -> 2-oxobutanoate + ammonium  (cytoplasm)
   Genes: YALI0E10307g
   Evidence: PMID 1628804
   Note: Reaction included due to bidirectional BLAST with S. cerevisiae gene, added by getModelFromHomology

105. threonine aldolase, EC 4.1.2.48
   L-threonine -> acetaldehyde + L-glycine  (cytoplasm)
   Genes: YALI0A21417g
   Evidence: PMID 9151955
   Note: Reaction included due to orthology and bidirectional BLAST with S. cerevisiae gene, added by getModelFromHomology

106. homoserine dehydrogenase (NADP), EC 1.1.1.3
   H+ + L-aspartate 4-semialdehyde + NADPH -> L-homoserine + NADP(+)  (cytoplasm)
   Genes: YALI0D01089g
   Evidence: PMID 8500624
   Note: Reaction included due to orthology and bidirectional BLAST with S. cerevisiae gene, added by getModelFromHomology

107. citrate synthase, EC 2.3.3.1
   acetyl-CoA + H2O + oxaloacetate -> citrate + CoA + H+  (mitochondrion)
   Genes: YALI0E00638g or YALI0E02684g
   Evidence: PMID 9140965
   Note: Reaction included due to orthology and bidirectional BLAST with S. cerevisiae gene, added by getModelFromHomology

108. citrate to cis-aconitate(3-), EC 4.2.1.3
   citrate <-> cis-aconitate + H2O  (mitochondrion)
   Genes: YALI0D09361g or YALI0E14949g
   Evidence: PMID 21623372

109. cis-aconitate(3-) to isocitrate, EC 4.2.1.3
   cis-aconitate + H2O <-> isocitrate  (mitochondrion)
   Genes: YALI0D09361g or YALI0E14949g
   Evidence: PMID 21623372

110. isocitrate dehydrogenase (NAD+), EC 1.1.1.41
   isocitrate + NAD -> 2-oxoglutarate + CO2 + NADH  (mitochondrion)
   Genes: YALI0D06303g or (YALI0E05137g and YALI0D06303g) or YALI0E05137g
   Evidence: PMID 1644826

111. citrate to cis-aconitate(3-), cytoplasmic, EC 4.2.1.3
   citrate <-> cis-aconitate + H2O  (cytoplasm)
   Genes: YALI0D09361g or YALI0E14949g
   Evidence: PMID 15975908

112. cis-aconitate(3-) to isocitrate, EC 4.2.1.3
   cis-aconitate + H2O <-> isocitrate  (cytoplasm)
   Genes: YALI0D09361g or YALI0E14949g
   Evidence: PMID 15975908

113. cysteine synthase, EC 2.5.1.47, 2.5.1.49
   hydrogen sulfide + O-acetyl-L-serine -> acetate + H+ + L-cysteine  (cytoplasm)
   Genes: YALI0D25168g
   Evidence: PMID 21623372, 7765825
   Note: Reaction included due to orthology and bidirectional BLAST with S. cerevisiae gene, added by getModelFromHomology

114. glycine hydroxymethyltransferase, EC 2.1.2.1
   L-serine + THF <-> 5,10-methylenetetrahydrofolate + H2O + L-glycine  (mitochondrion)
   Genes: YALI0D22484g or YALI0E16346g
   Evidence: PMID 22672422, 8852837

115. homocitrate synthase, EC 2.3.3.14
   2-oxoglutarate + acetyl-CoA + H2O -> CoA + H+ + homocitrate  (nucleus)
   Genes: YALI0F31075g
   Note: Reaction included due to orthology and bidirectional BLAST with S. cerevisiae gene, added by getModelFromHomology

116. isocitrate dehydrogenase (NADP+), peroxisomal, EC 1.1.1.42
   isocitrate + NADP(+) -> 2-oxoglutarate + CO2 + NADPH  (peroxisome)
   Genes: YALI0F04095g
   Evidence: PMID 9175438
   Note: Reaction included due to orthology and bidirectional BLAST with S. cerevisiae gene, added by getModelFromHomology

117. aspartate transaminase, EC 2.6.1.1
   2-oxoglutarate + L-aspartate <-> L-glutamate + oxaloacetate  (peroxisome)
   Genes: YALI0B02178g or YALI0F29337g
   Evidence: PMID 9288922
   Note: Reaction included due to bidirectional BLAST with S. cerevisiae gene, added by getModelFromHomology

118. tyrosine transaminase, EC 2.6.1.1
   3-(4-hydroxyphenyl)pyruvate + L-glutamate -> 2-oxoglutarate + L-tyrosine  (peroxisome)
   Genes: YALI0B02178g or YALI0F29337g
   Note: Reaction included due to bidirectional BLAST with S. cerevisiae gene, added by getModelFromHomology

119. L-erythro-4-hydroxyglutamate:2-oxoglutarate aminotransferase, EC 2.6.1.1
   2-oxoglutarate + erythro-4-hydroxy-L-glutamic acid -> 4-hydroxy-2-oxoglutarate + L-glutamate  (peroxisome)
   Genes: YALI0B02178g or YALI0F29337g
   Note: Reaction included due to bidirectional BLAST with S. cerevisiae gene, added by getModelFromHomology

120. citrate synthase, peroxisomal, EC 2.3.3.16
   acetyl-CoA + H2O + oxaloacetate -> CoA + H+ + citrate  (peroxisome)
   Genes: YALI0E00638g or YALI0E02684g
   Evidence: PMID 10587442
   Note: Reaction included due to bidirectional BLAST with S. cerevisiae gene, added by getModelFromHomology

121. L-allo-threonine aldolase, EC 4.1.2.48
   L-allothreonine -> acetaldehyde + L-glycine  (cytoplasm)
   Genes: YALI0A21417g
   Evidence: PMID 9151955
   Note: Reaction included due to orthology and bidirectional BLAST with S. cerevisiae gene, added by getModelFromHomology

122. L-hydroxyproline reductase (NADP), EC 1.5.1.2
   1-pyrroline-3-hydroxy-5-carboxylic acid + 2 H+ + NADPH -> L-proline + NADP(+)  (cytoplasm)
   Genes: YALI0B14399g
   Note: Reaction included due to orthology with S. cerevisiae gene, added by getModelFromHomology

123. L-threonine deaminase, EC 4.3.1.19
   L-threonine -> 2-oxobutanoate + ammonium  (mitochondrion)
   Genes: YALI0D02497g
   Evidence: PMID 3289762
   Note: Reaction included due to orthology and bidirectional BLAST with S. cerevisiae gene, added by getModelFromHomology

124. O-acetylhomoserine (thiol)-lyase, EC 2.5.1.47, 2.5.1.49
   methanethiol + O-acetyl-L-homoserine -> acetate + H+ + L-methionine  (cytoplasm)
   Genes: YALI0D25168g
   Evidence: PMID 15042590
   Note: Reaction included due to orthology and bidirectional BLAST with S. cerevisiae gene, added by getModelFromHomology

125. O-acetylhomoserine (thiol)-lyase, EC 2.5.1.47, 2.5.1.49
   hydrogen sulfide + O-acetyl-L-homoserine -> acetate + H+ + L-homocysteine  (cytoplasm)
   Genes: YALI0D25168g
   Evidence: PMID 15042590
   Note: Reaction included due to orthology and bidirectional BLAST with S. cerevisiae gene, added by getModelFromHomology

126. pyrroline-5-carboxylate reductase, EC 1.5.1.2
   1-pyrroline-5-carboxylate + 2 H+ + NADPH -> L-proline + NADP(+)  (cytoplasm)
   Genes: YALI0B14399g
   Note: Reaction included due to orthology with S. cerevisiae gene, added by getModelFromHomology

127. ribose-5-phosphate isomerase, EC 5.3.1.6
   D-ribulose 5-phosphate <-> ribose-5-phosphate  (cytoplasm)
   Genes: YALI0B06941g
   Evidence: PMID 9763699
   Note: Reaction included due to bidirectional BLAST with S. cerevisiae gene, added by getModelFromHomology

128. phosphoribosylpyrophosphate synthetase, EC 2.7.6.1
   ATP + ribose-5-phosphate -> AMP + H+ + PRPP  (cytoplasm)
   Genes: (YALI0E32351g and YALI0B00836g) or (YALI0F25047g and YALI0B13552g)
   Evidence: PMID 10212224
   Note: Reaction included due to orthology and bidirectional BLAST with S. cerevisiae gene, added by getModelFromHomology, manual curated grRules

129. ATP phosphoribosyltransferase, EC 2.4.2.17
   ATP + PRPP -> diphosphate + 5-phosphoribosyl-ATP  (cytoplasm)
   Genes: YALI0C05170g
   Note: Reaction included due to bidirectional BLAST with S. cerevisiae gene, added by getModelFromHomology

130. phosphoribosyl-ATP pyrophosphatase, EC 1.1.1.23, 3.5.4.19, 3.6.1.31
   H2O + 5-phosphoribosyl-ATP -> diphosphate + H+ + 1-(5-phosphoribosyl)-5'-AMP  (cytoplasm)
   Genes: YALI0A15950g
   Note: Reaction included due to bidirectional BLAST with S. cerevisiae gene, added by getModelFromHomology

131. phosphoribosyl-AMP cyclohydrolase, EC 1.1.1.23, 3.5.4.19, 3.6.1.31
   H2O + 1-(5-phosphoribosyl)-5'-AMP -> 1-(5-phospho-D-ribosyl)-5-[(5-phospho-D-ribosylamino)methylideneamino]imidazole-4-carboxamide  (cytoplasm)
   Genes: YALI0A15950g
   Evidence: PMID 7049842
   Note: Reaction included due to bidirectional BLAST with S. cerevisiae gene, added by getModelFromHomology

132. 1-(5-phosphoribosyl)-5-[(5-phosphoribosylamino)methylideneamino)imidazole-4-carboxamide isomerase, EC 5.3.1.16
   1-(5-phospho-D-ribosyl)-5-[(5-phospho-D-ribosylamino)methylideneamino]imidazole-4-carboxamide -> 5-[(5-phospho-1-deoxy-D-ribulos-1-ylamino)methylideneamino]-1-(5-phospho-D-ribosyl)imidazole-4-carboxamide  (cytoplasm)
   Genes: YALI0F05192g
   Note: Reaction included due to orthology and bidirectional BLAST with S. cerevisiae gene, added by getModelFromHomology

133. ribulose 5-phosphate 3-epimerase, EC 5.1.3.1
   D-ribulose 5-phosphate <-> D-xylulose 5-phosphate  (cytoplasm)
   Genes: YALI0C11880g
   Evidence: PMID 9032985
   Note: Reaction included due to orthology and bidirectional BLAST with S. cerevisiae gene, added by getModelFromHomology

134. raffinose invertase, EC 5.3.1.16
   raffinose -> D-fructose + melibiose  (extracellular)
   Genes: YALI0F05192g
   Evidence: PMID 4967422
   Note: Reaction included due to orthology and bidirectional BLAST with S. cerevisiae gene, added by getModelFromHomology

135. arginase, EC 3.5.3.1
   H2O + L-arginine -> ornithine + urea  (cytoplasm)
   Genes: YALI0E07535g
   Note: Reaction included due to orthology and bidirectional BLAST with S. cerevisiae gene, added by getModelFromHomology

136. ornithine carbamoyltransferase, EC 2.1.3.3
   carbamoyl phosphate + ornithine -> H+ + L-citrulline + phosphate  (cytoplasm)
   Genes: YALI0D14894g
   Note: Reaction included due to orthology and bidirectional BLAST with S. cerevisiae gene, added by getModelFromHomology

137. argininosuccinate synthase, EC 6.3.4.5
   ATP + L-aspartate + L-citrulline <-> (N(omega)-L-arginino)succinic acid + AMP + diphosphate + H+  (cytoplasm)
   Evidence: PMID 35347
   Note: Identified by MENECO to produce biomass components

138. argininosuccinate lyase, EC 4.3.2.1
   (N(omega)-L-arginino)succinic acid <-> fumarate + L-arginine  (cytoplasm)
   Genes: YALI0D26367g
   Note: Reaction included due to orthology and bidirectional BLAST with S. cerevisiae gene, added by getModelFromHomology

Subsystem: Biosynthesis of amino acids